KBase model GCF_000019405.1: Propanoate metabolism
Organism: Histophilus somni 2336
6 reactions and 7 genes.
The model file names no subsystems; reactions are grouped by the subsystem or pathway that their identifiers have in BiGG, VMH, KEGG or MetaCyc, so a group may be only a fragment of its pathway.

1. 2-Methyl-3-oxopropanoate:NAD+ oxidoreductase (CoA-propanoylating), EC 1.2.1.27
   NAD + CoA + 3-Oxo-2-methylpropanoate <-> NADH + CO2 + Propionyl-CoA  (cytosol)
   Genes: HSM_RS02175
   KEGG R00922

2. propanoyl-CoA:formate C-propanoyltransferase, EC 2.3.1.-, 2.3.1.54
   CoA + 2-Oxobutyrate <-> Formate + Propionyl-CoA  (cytosol)
   Genes: pflB [HSM_RS05385] and grcA [HSM_RS09230]
   KEGG R06987

3. propanoyl-CoA:phosphate propanoyltransferase, EC 2.3.1.-, 2.3.1.222, 2.3.1.8
   Phosphate + Propionyl-CoA <-> CoA + Propionyl phosphate  (cytosol)
   Genes: pta [HSM_RS06575]
   KEGG R00921

4. ATP:propanoate phosphotransferase, EC 2.7.2.1, 2.7.2.15
   ATP + Propionate <-> ADP + Propionyl phosphate  (cytosol)
   Genes: HSM_RS06580
   KEGG R01353

5. glycerone-phosphate phosphate-lyase (methylglyoxal-forming), EC 4.2.3.3
   Glycerone-phosphate -> Phosphate + 2-Oxopropanal  (cytosol)
   Genes: mgsA [HSM_RS01360]
   KEGG R01016

6. Acetoacetyl-CoA:acetate CoA-transferase, EC 2.8.3.-, 2.8.3.8
   Acetate + Acetoacetyl-CoA <-> Acetyl-CoA + Acetoacetate  (cytosol)
   Genes: HSM_RS04145
   KEGG R01359